Phosphonate and phosphinate metabolism in Lactiplantibacillus plantarum
Subsystem of Lactobacillus plantarum strain RI-190 (Tjmoutinho/Lactobacillus), a genome-scale metabolic model of Lactiplantibacillus plantarum. It holds 3 reactions and 3 genes.
The model file names no subsystems; reactions are grouped by the subsystem or pathway that their identifiers have in BiGG, VMH, KEGG or MetaCyc, so a group may be only a fragment of its pathway.

1. CTP:ethanolamine-phosphate cytidylyltransferase, EC 2.7.7.14
   CTP + Ciliatine <-> PPi + H+ + CMPciliatine  (cytosol)
   Genes: 1590_._361_._peg_._928

2. (2-Aminoethyl)phosphonate:pyruvate aminotransferase, EC 2.6.1.37
   Pyruvate + Ciliatine <-> L-Alanine + Phosphonoacetaldehyde  (cytosol)
   Genes: 1590_._361_._peg_._141

3. 2-Phosphonoacetaldehyde phosphonohydrolase, EC 3.11.1.1
   H2O + Phosphonoacetaldehyde -> Phosphate + H+ + Acetaldehyde  (cytosol)
   Genes: 1590_._361_._peg_._140

Genes: 1590_._361_._peg_._928, 1590_._361_._peg_._140, 1590_._361_._peg_._141